Pathway: Biosynthesis of cofactors - Serinus canaria (common canary)
KEGG pathway scan01240
Organism: Serinus canaria (common canary) (Eukaryotes > Animals > Birds > Passeriformes)
Derived from the reference map by orthology, which does not show that the pathway is active here.
Class: Pathway map

## Ubiquinone biosynthesis, eukaryotes, 4-hydroxybenzoate + polyprenyl-PP => ubiquinone (module M00128, complete in this genome)
(1) 4-Hydroxybenzoate + all-trans-Polyprenyl diphosphate => 4-Hydroxy-3-polyprenylbenzoate. all-trans-Polyprenyl diphosphate + 4-Hydroxybenzoate <=> 4-Hydroxy-3-polyprenylbenzoate + Diphosphate (R05000, EC 2.5.1.39). Catalysed by 4-hydroxybenzoate polyprenyltransferase: COQ2 (103826089).
(2) 4-Hydroxy-3-polyprenylbenzoate => 3,4-Dihydroxy-5-polyprenylbenzoate. 4-Hydroxy-3-polyprenylbenzoate + 2 Reduced [2Fe-2S] ferredoxin + Oxygen + 2 H+ <=> 3,4-Dihydroxy-5-polyprenylbenzoate + 2 Oxidized [2Fe-2S] ferredoxin + H2O (R08770, EC 1.14.15.45). Catalysed by 4-hydroxy-3-polyprenylbenzoate 5-hydroxylase / 2-methoxy-6-polyprenylphenol 4-hydroxylase: COQ6 (103826532).
(3) 3,4-Dihydroxy-5-polyprenylbenzoate => 3-Methoxy-4-hydroxy-5-polyprenylbenzoate. 3,4-Dihydroxy-5-polyprenylbenzoate + S-Adenosyl-L-methionine <=> 3-Methoxy-4-hydroxy-5-polyprenylbenzoate + S-Adenosyl-L-homocysteine (R08771, EC 2.1.1.114). Catalysed by polyprenyldihydroxybenzoate methyltransferase / 3-demethylubiquinol 3-O-methyltransferase: COQ3 (103822333).
(4) 3-Methoxy-4-hydroxy-5-polyprenylbenzoate => 2-Polyprenyl-6-methoxyphenol. 3-Methoxy-4-hydroxy-5-polyprenylbenzoate <=> 2-Polyprenyl-6-methoxyphenol + CO2 (R08772, EC 4.1.1.130). Catalysed by 4-hydroxy-3-methoxy-5-polyprenylbenzoate decarboxylase: COQ4 (103819153).
(5) 2-Polyprenyl-6-methoxyphenol => 2-Methoxy-6-all-trans-polyprenyl-1,4-benzoquinol. 2-Polyprenyl-6-methoxyphenol + 2 Reduced [2Fe-2S] ferredoxin + Oxygen + 2 H+ <=> 2-Methoxy-6-all-trans-polyprenyl-1,4-benzoquinol + 2 Oxidized [2Fe-2S] ferredoxin + H2O (R13426, EC 1.14.15.46). Catalysed by 4-hydroxy-3-polyprenylbenzoate 5-hydroxylase / 2-methoxy-6-polyprenylphenol 4-hydroxylase: COQ6.
(6) 2-Methoxy-6-all-trans-polyprenyl-1,4-benzoquinol => 5-Methoxy-2-methyl-3-(all-trans-polyprenyl)benzene-1,4-diol. S-Adenosyl-L-methionine + 2-Methoxy-6-all-trans-polyprenyl-1,4-benzoquinol <=> S-Adenosyl-L-homocysteine + 5-Methoxy-2-methyl-3-(all-trans-polyprenyl)benzene-1,4-diol (R09737, EC 2.1.1.201). Catalysed by 2-methoxy-6-polyprenyl-1,4-benzoquinol methylase: COQ5 (103818253).
(7) 5-Methoxy-2-methyl-3-(all-trans-polyprenyl)benzene-1,4-diol => 2-Polyprenyl-3-methyl-6-methoxy-1,4-benzoquinone. Reaction R13456. No gene is listed for this step.
(8) 2-Polyprenyl-3-methyl-6-methoxy-1,4-benzoquinone => 2-Polyprenyl-3-methyl-5-hydroxy-6-methoxy-1,4-benzoquinone. 2-Polyprenyl-3-methyl-6-methoxy-1,4-benzoquinone + NADH + Oxygen <=> 2-Polyprenyl-3-methyl-5-hydroxy-6-methoxy-1,4-benzoquinone + NAD+ + H2O (R13408, EC 1.14.13.253). Catalysed by 3-demethoxyubiquinone 3-hydroxylase (NADH): COQ7 (103817892).
(9) 2-Polyprenyl-3-methyl-5-hydroxy-6-methoxy-1,4-benzoquinone => Ubiquinone. 2-Polyprenyl-3-methyl-5-hydroxy-6-methoxy-1,4-benzoquinone + S-Adenosyl-L-methionine <=> Ubiquinone + S-Adenosyl-L-homocysteine (R08781, EC 2.1.1.64). Catalysed by polyprenyldihydroxybenzoate methyltransferase / 3-demethylubiquinol 3-O-methyltransferase: COQ3.

## Adenine ribonucleotide biosynthesis, IMP => ADP,ATP (module M00049, complete in this genome)
(1) IMP => N6-(1,2-Dicarboxyethyl)-AMP. GTP + IMP + L-Aspartate <=> GDP + Orthophosphate + N6-(1,2-Dicarboxyethyl)-AMP (R01135, EC 6.3.4.4). Catalysed by adenylosuccinate synthase: ADSS2 (103821862), ADSS1 (103826864).
(2) N6-(1,2-Dicarboxyethyl)-AMP => AMP. N6-(1,2-Dicarboxyethyl)-AMP <=> Fumarate + AMP (R01083, EC 4.3.2.2). Catalysed by adenylosuccinate lyase: ADSL (103813281).
(3) AMP => ADP. ATP + AMP <=> 2 ADP (R00127, EC 2.7.4.3). Catalysed by adenylate kinase: AK5 (103814943), AK4 (103815219), AK1 (103819041), AK8 (103819136), AK2 (103823491), AK7 (103826881); adenylate kinase: AK6 (103823077); adenylate/nucleoside-diphosphate kinase: AK9 (103822207). Alternatively: Nucleoside triphosphate + AMP <=> NDP + ADP (R00333, EC 2.7.4.10). Catalysed by nucleoside-triphosphate--adenylate kinase: AK3 (103823834).
(4) ADP => ATP. ATP + NDP <=> ADP + Nucleoside triphosphate (R00331, EC 2.7.4.6). Catalysed by nucleoside-diphosphate kinase: NME4 (103817936), NME3 (103817952), 103819810, 103819811, NME6 (103822490), NME7 (103827072); adenylate/nucleoside-diphosphate kinase: AK9.

## Pyrimidine ribonucleotide biosynthesis, UMP => UDP/UTP,CDP/CTP (module M00052, complete in this genome)
(1) UMP <=> UDP. ATP + UMP <=> ADP + UDP (R00158, EC 2.7.4.14). Catalysed by UMP-CMP kinase: CMPK1 (103815002); UMP-CMP kinase 2, mitochondrial: CMPK2 (103822890).
(2) UDP <=> UTP. ATP + UDP <=> ADP + UTP (R00156, EC 2.7.4.6). Catalysed by nucleoside-diphosphate kinase: NME4, NME3, 103819810, 103819811, NME6, NME7; adenylate/nucleoside-diphosphate kinase: AK9.
(3) UTP => CTP. ATP + UTP + Ammonia <=> ADP + Orthophosphate + CTP (R00571, EC 6.3.4.2). Catalysed by CTP synthase: CTPS2 (103815828), CTPS1 (103822565). Alternatively: ATP + UTP + L-Glutamine + H2O <=> ADP + Orthophosphate + CTP + L-Glutamate (R00573, EC 6.3.4.2). Catalysed by CTP synthase: CTPS2, CTPS1.
(4) CTP <=> CDP. ATP + CDP <=> ADP + CTP (R00570, EC 2.7.4.6). Catalysed by nucleoside-diphosphate kinase: NME4, NME3, 103819810, 103819811, NME6, NME7; adenylate/nucleoside-diphosphate kinase: AK9.

## C1-unit interconversion, eukaryotes (module M00141, complete in this genome)
(1) Tetrahydrofolate => 5,10-Methylenetetrahydrofolate. 5,10-Methylenetetrahydrofolate + Glycine + H2O <=> Tetrahydrofolate + L-Serine (R00945, EC 2.1.2.1). Catalysed by glycine hydroxymethyltransferase: SHMT1 (103817593).
(2) 5,10-Methylenetetrahydrofolate <=> 5,10-Methenyltetrahydrofolate. 5,10-Methylenetetrahydrofolate + NADP+ <=> 5,10-Methenyltetrahydrofolate + NADPH (R01220, EC 1.5.1.5). Catalysed by methylenetetrahydrofolate dehydrogenase (NADP+) / methenyltetrahydrofolate cyclohydrolase / formyltetrahydrofolate synthetase: MTHFD1 (103826371). Alternatively: 5,10-Methylenetetrahydrofolate + NAD+ <=> 5,10-Methenyltetrahydrofolate + NADH (R01218, EC 1.5.1.15). Catalysed by methylenetetrahydrofolate dehydrogenase(NAD+) / 5,10-methenyltetrahydrofolate cyclohydrolase: MTHFD2L (103823444), MTHFD2 (103824667).
(3) 5,10-Methenyltetrahydrofolate <=> 10-Formyltetrahydrofolate. 5,10-Methenyltetrahydrofolate + H2O <=> 10-Formyltetrahydrofolate + H+ (R01655, EC 3.5.4.9). Catalysed by methylenetetrahydrofolate dehydrogenase (NADP+) / methenyltetrahydrofolate cyclohydrolase / formyltetrahydrofolate synthetase: MTHFD1; methylenetetrahydrofolate dehydrogenase(NAD+) / 5,10-methenyltetrahydrofolate cyclohydrolase: MTHFD2L, MTHFD2.
(4) 10-Formyltetrahydrofolate => Tetrahydrofolate. Tetrahydrofolate + Formate + ATP <=> ADP + Orthophosphate + 10-Formyltetrahydrofolate (R00943, EC 6.3.4.3). Catalysed by methylenetetrahydrofolate dehydrogenase (NADP+) / methenyltetrahydrofolate cyclohydrolase / formyltetrahydrofolate synthetase: MTHFD1; monofunctional C1-tetrahydrofolate synthase, mitochondrial: MTHFD1L (103820617).

## Coenzyme A biosynthesis, pantothenate => CoA (module M00120, complete in this genome)
(1) Pantothenate => D-4'-Phosphopantothenate. ATP + Pantothenate <=> ADP + D-4'-Phosphopantothenate (R03018, EC 2.7.1.33). Catalysed by type II pantothenate kinase: PANK1 (103813928), PANK3 (103817229), PANK2 (103823124).
(2) D-4'-Phosphopantothenate => (R)-4'-Phosphopantothenoyl-L-cysteine. ATP + D-4'-Phosphopantothenate + L-Cysteine <=> AMP + Diphosphate + (R)-4'-Phosphopantothenoyl-L-cysteine (R04230, EC 6.3.2.51). Catalysed by phosphopantothenate---cysteine ligase (ATP): PPCS (103820860).
(3) (R)-4'-Phosphopantothenoyl-L-cysteine => Pantetheine 4'-phosphate. (R)-4'-Phosphopantothenoyl-L-cysteine <=> Pantetheine 4'-phosphate + CO2 (R03269, EC 4.1.1.36). Catalysed by phosphopantothenoylcysteine decarboxylase: PPCDC (103823184).
(4) Pantetheine 4'-phosphate => Dephospho-CoA. ATP + Pantetheine 4'-phosphate <=> Diphosphate + Dephospho-CoA (R03035, EC 2.7.7.3). Catalysed by phosphopantetheine adenylyltransferase / dephospho-CoA kinase: COASY (103821708).
(5) Dephospho-CoA => CoA. ATP + Dephospho-CoA <=> ADP + CoA (R00130, EC 2.7.1.24). Catalysed by phosphopantetheine adenylyltransferase / dephospho-CoA kinase: COASY.

## Molybdenum cofactor biosynthesis, GTP => molybdenum cofactor (module M00880, complete in this genome)
(1) GTP => (8S)-3',8-Cyclo-7,8-dihydroguanosine 5'-triphosphate. GTP + S-Adenosyl-L-methionine + Reduced acceptor <=> (8S)-3',8-Cyclo-7,8-dihydroguanosine 5'-triphosphate + 5'-Deoxyadenosine + L-Methionine + Acceptor (R09394, EC 4.1.99.22). Catalysed by GTP 3',8-cyclase / cyclic pyranopterin monophosphate synthase: MOCS1 (103817297).
(2) (8S)-3',8-Cyclo-7,8-dihydroguanosine 5'-triphosphate => Precursor Z. (8S)-3',8-Cyclo-7,8-dihydroguanosine 5'-triphosphate + H2O <=> Precursor Z + Diphosphate (R11372, EC 4.6.1.17). Catalysed by GTP 3',8-cyclase / cyclic pyranopterin monophosphate synthase: MOCS1.
(3) Precursor Z => Molybdopterin. Precursor Z + 2 Thiocarboxy-[sulfur-carrier protein] <=> Molybdopterin + 2 Sulfur-carrier protein (R09395, EC 2.8.1.12). Catalysed by molybdopterin synthase catalytic subunit: 103821022.
(4) Molybdopterin => Adenylated molybdopterin. ATP + Molybdopterin <=> Diphosphate + Adenylated molybdopterin (R09726, EC 2.7.7.75). Catalysed by gephyrin: GPHN (103826954).
(5) Adenylated molybdopterin => Molybdoenzyme molybdenum cofactor. Adenylated molybdopterin + Molybdate <=> Molybdoenzyme molybdenum cofactor + AMP + H2O (R09735, EC 2.10.1.1). Catalysed by gephyrin: GPHN.

## Glutathione biosynthesis, glutamate => glutathione (module M00118, complete in this genome)
(1) L-Glutamate => gamma-L-Glutamyl-L-cysteine. ATP + L-Glutamate + L-Cysteine <=> ADP + Orthophosphate + gamma-L-Glutamyl-L-cysteine (R00894, EC 6.3.2.2). Catalysed by glutamate---cysteine ligase catalytic subunit: GCLC (103820009); glutamate---cysteine ligase regulatory subunit: GCLM (103815136).
(2) gamma-L-Glutamyl-L-cysteine => Glutathione. ATP + gamma-L-Glutamyl-L-cysteine + Glycine <=> ADP + Orthophosphate + Glutathione (R00497, EC 6.3.2.3). Catalysed by glutathione synthase: GSS (103818595).

## Heme biosynthesis, plants and bacteria, glutamate => heme (module M00121, partly present)
(1) L-Glutamate => L-Glutamyl-tRNA(Glu). tRNA(Glu) + L-Glutamate + ATP <=> L-Glutamyl-tRNA(Glu) + Diphosphate + AMP (R05578, EC 6.1.1.17). Catalysed by glutamyl-tRNA synthetase: EARS2 (103817796); bifunctional glutamyl/prolyl-tRNA synthetase: EPRS1 (103821501).
(2) L-Glutamyl-tRNA(Glu) => (S)-4-Amino-5-oxopentanoate. Reaction R04109. No gene is listed for this step.
(3) (S)-4-Amino-5-oxopentanoate => 5-Aminolevulinate. Reaction R02272. No gene is listed for this step.
(4) 5-Aminolevulinate => Porphobilinogen. 2 5-Aminolevulinate <=> Porphobilinogen + 2 H2O (R00036, EC 4.2.1.24). Catalysed by porphobilinogen synthase: ALAD (103819182).
(5) Porphobilinogen => Hydroxymethylbilane. 4 Porphobilinogen + H2O <=> Hydroxymethylbilane + 4 Ammonia (R00084, EC 2.5.1.61). Catalysed by hydroxymethylbilane synthase: HMBS (103822821).
(6) Hydroxymethylbilane => Uroporphyrinogen III. Hydroxymethylbilane <=> Uroporphyrinogen III + H2O (R03165, EC 4.2.1.75). Catalysed by uroporphyrinogen-III synthase: UROS (103814099).
(7) Uroporphyrinogen III => Coproporphyrinogen III. Uroporphyrinogen III <=> Coproporphyrinogen III + 4 CO2 (R03197, EC 4.1.1.37). Catalysed by uroporphyrinogen decarboxylase: UROD (103814977).
(8) Coproporphyrinogen III => Protoporphyrinogen IX. Coproporphyrinogen III + Oxygen <=> Protoporphyrinogen IX + 2 CO2 + 2 H2O (R03220, EC 1.3.3.3). Catalysed by coproporphyrinogen III oxidase: CPOX (103812421).
(9) Protoporphyrinogen IX => Protoporphyrin. Reaction R03222 or R09489 or R12605. No gene is listed for this step.
(10) Protoporphyrin => Heme. Protoporphyrin + Fe2+ <=> Heme + 2 H+ (R00310, EC 4.98.1.1). Catalysed by protoporphyrin/coproporphyrin ferrochelatase: FECH (103824386).

## NAD biosynthesis, tryptophan => quinolinate => NAD (module M00912, partly present)
(1) L-Tryptophan => L-Formylkynurenine. L-Tryptophan + Oxygen <=> L-Formylkynurenine (R00678, EC 1.13.11.11, 1.13.11.52). Catalysed by tryptophan 2,3-dioxygenase: TDO2 (103825954); indoleamine 2,3-dioxygenase: IDO2 (103822691).
(2) L-Formylkynurenine => L-Kynurenine. L-Formylkynurenine + H2O <=> Formate + L-Kynurenine (R01959, EC 3.5.1.9). Catalysed by arylformamidase: AFMID (103819924).
(3) L-Kynurenine => 3-Hydroxy-L-kynurenine. L-Kynurenine + Oxygen + NADPH + H+ <=> 3-Hydroxy-L-kynurenine + NADP+ + H2O (R01960, EC 1.14.13.9). Catalysed by kynurenine 3-monooxygenase: KMO (103814744).
(4) 3-Hydroxy-L-kynurenine => 3-Hydroxyanthranilate. 3-Hydroxy-L-kynurenine + H2O <=> 3-Hydroxyanthranilate + L-Alanine (R02668, EC 3.7.1.3). Catalysed by kynureninase: KYNU (103814267).
(5) 3-Hydroxyanthranilate => 2-Amino-3-carboxymuconate semialdehyde. 3-Hydroxyanthranilate + Oxygen <=> 2-Amino-3-carboxymuconate semialdehyde (R02665, EC 1.13.11.6). Catalysed by 3-hydroxyanthranilate 3,4-dioxygenase: HAAO (103817049).
(6) 2-Amino-3-carboxymuconate semialdehyde => Quinolinate. Quinolinate + H2O <=> 2-Amino-3-carboxymuconate semialdehyde (R04293). Non-enzymatic.
(7) Quinolinate => Nicotinate D-ribonucleotide. Reaction R03348. No gene is listed for this step.
(8) Nicotinate D-ribonucleotide => Deamino-NAD+. ATP + Nicotinate D-ribonucleotide <=> Diphosphate + Deamino-NAD+ (R03005, EC 2.7.7.1, 2.7.7.18). Catalysed by nicotinamide mononucleotide adenylyltransferase: NMNAT2 (103815112), NMNAT3 (103815709), NMNAT1 (103820886).
(9) Deamino-NAD+ => NAD+. ATP + Deamino-NAD+ + L-Glutamine + H2O <=> AMP + Diphosphate + NAD+ + L-Glutamate (R00257, EC 6.3.5.1). Catalysed by NAD+ synthase (glutamine-hydrolysing): NADSYN1 (103822110).

## Ascorbate biosynthesis, animals, glucose-1P => ascorbate (module M00129, partly present)
(1) D-Glucose 1-phosphate => UDP-glucose. UTP + D-Glucose 1-phosphate <=> Diphosphate + UDP-glucose (R00289, EC 2.7.7.9). Catalysed by UTP--glucose-1-phosphate uridylyltransferase: UGP2 (103821348).
(2) UDP-glucose => UDP-glucuronate. UDP-glucose + H2O + 2 NAD+ <=> UDP-glucuronate + 2 NADH + 2 H+ (R00286, EC 1.1.1.22). Catalysed by UDPglucose 6-dehydrogenase: UGDH (103824825).
(3) UDP-glucuronate => beta-D-Glucuronoside. UDP-glucuronate + ROH <=> UDP + beta-D-Glucuronoside (R01383, EC 2.4.1.17). Catalysed by glucuronosyltransferase: 103814601, 103814779, 103814784, 103825838, 103825989, 108961734.
(4) beta-D-Glucuronoside => D-Glucuronate. H2O + beta-D-Glucuronoside <=> D-Glucuronate + Alcohol (R01478, EC 3.2.1.31). Catalysed by beta-glucuronidase: GUSB (103820271).
(5) D-Glucuronate => L-Gulonate. L-Gulonate + NADP+ <=> D-Glucuronate + NADPH + H+ (R01481, EC 1.1.1.2). Catalysed by alcohol dehydrogenase (NADP+): AKR1A1 (103814983).
(6) L-Gulonate => L-Gulono-1,4-lactone. L-Gulono-1,4-lactone + H2O <=> L-Gulonate (R02933, EC 3.1.1.17). Catalysed by gluconolactonase: 103812327, 103812328.
(7) L-Gulono-1,4-lactone => Ascorbate. Reaction R03184 then R00647 or R10053. No gene is listed for this step.

## De novo pyrimidine biosynthesis, glutamine (+ PRPP) => UMP (module M00051, partly present)
(1) L-Glutamine => Carbamoyl phosphate. 2 ATP + L-Glutamine + HCO3- + H2O <=> 2 ADP + Orthophosphate + L-Glutamate + Carbamoyl phosphate (R00575, EC 6.3.5.5). Catalysed by carbamoyl-phosphate synthase / aspartate carbamoyltransferase / dihydroorotase: CAD (103824593).
(2) Carbamoyl phosphate => N-Carbamoyl-L-aspartate. Carbamoyl phosphate + L-Aspartate <=> Orthophosphate + N-Carbamoyl-L-aspartate (R01397, EC 2.1.3.2). Catalysed by carbamoyl-phosphate synthase / aspartate carbamoyltransferase / dihydroorotase: CAD.
(3) N-Carbamoyl-L-aspartate => (S)-Dihydroorotate. (S)-Dihydroorotate + H2O <=> N-Carbamoyl-L-aspartate (R01993, EC 3.5.2.3). Catalysed by carbamoyl-phosphate synthase / aspartate carbamoyltransferase / dihydroorotase: CAD.
(4) (S)-Dihydroorotate => Orotate. (S)-Dihydroorotate + Quinone <=> Orotate + Hydroquinone (R01868, EC 1.3.5.2). Catalysed by dihydroorotate dehydrogenase: DHODH (103816916).
(5) Orotate + 5-Phospho-alpha-D-ribose 1-diphosphate => Orotidine 5'-phosphate. Orotidine 5'-phosphate + Diphosphate <=> Orotate + 5-Phospho-alpha-D-ribose 1-diphosphate (R01870, EC 2.4.2.10). Catalysed by uridine monophosphate synthetase: UMPS (103814645).
(6) Orotidine 5'-phosphate => UMP. Orotidine 5'-phosphate <=> UMP + CO2 (R00965, EC 4.1.1.23). Catalysed by uridine monophosphate synthetase: UMPS.

## Lipoic acid biosynthesis, plants and bacteria, octanoyl-ACP => dihydrolipoyl-E2/H (module M00881, partly present)
(1) Octanoyl-[acp] => [Lipoyl-carrier protein E2]-N6-octanoyl-L-lysine. Octanoyl-[acp] + Lipoyl-carrier protein E2 <=> [Lipoyl-carrier protein E2]-N6-octanoyl-L-lysine + Acyl-carrier protein (R12427, EC 2.3.1.181). Catalysed by lipoyltransferase 1: LIPT1 (103812350).
(2) [Lipoyl-carrier protein E2]-N6-octanoyl-L-lysine => Enzyme N6-(dihydrolipoyl)lysine. [Lipoyl-carrier protein E2]-N6-octanoyl-L-lysine + [Fe-S] cluster scaffold protein carrying a [4Fe-4S]2+ cluster + 2 S-Adenosyl-L-methionine + 2 Reduced [2Fe-2S] ferredoxin + 8 H+ <=> Enzyme N6-(dihydrolipoyl)lysine + [Fe-S] cluster scaffold protein + 2 Hydrogen sulfide + 4 Fe2+ + 2 L-Methionine + 2 5'-Deoxyadenosine + 2 Oxidized [2Fe-2S] ferredoxin (R12423, EC 2.8.1.8). Catalysed by lipoyl synthase: LIAS (103826163).
(3) From the substrate of step 1: Octanoyl-[acp] => [Glycine cleavage system H]-N6-octanoyl-L-lysine. Reaction R12428. No gene is listed for this step.
(4) [Glycine cleavage system H]-N6-octanoyl-L-lysine => Dihydrolipoylprotein. [Glycine cleavage system H]-N6-octanoyl-L-lysine + [Fe-S] cluster scaffold protein carrying a [4Fe-4S]2+ cluster + 2 S-Adenosyl-L-methionine + 2 Reduced [2Fe-2S] ferredoxin + 8 H+ <=> Dihydrolipoylprotein + [Fe-S] cluster scaffold protein + 2 Hydrogen sulfide + 4 Fe2+ + 2 L-Methionine + 2 5'-Deoxyadenosine + 2 Oxidized [2Fe-2S] ferredoxin (R12424, EC 2.8.1.8). Catalysed by lipoyl synthase: LIAS.

## Further reactions
Malonyl-[acp] methyl ester => 3-Ketoglutaryl-[acp] methyl ester. Malonyl-[acp] methyl ester + Malonyl-[acyl-carrier protein] <=> 3-Ketoglutaryl-[acp] methyl ester + CO2 + Acyl-carrier protein (R10115, EC 2.3.1.179). Catalysed by 3-oxoacyl-[acyl-carrier-protein] synthase II: OXSM (103812937).
Glutaryl-[acp] methyl ester => 3-Ketopimeloyl-[acp] methyl ester. Glutaryl-[acp] methyl ester + Malonyl-[acyl-carrier protein] <=> 3-Ketopimeloyl-[acp] methyl ester + CO2 + Acyl-carrier protein (R10119, EC 2.3.1.179). Catalysed by 3-oxoacyl-[acyl-carrier-protein] synthase II: OXSM.
Riboflavin => FMN. ATP + Riboflavin <=> ADP + FMN (R00549, EC 2.7.1.26). Catalysed by riboflavin kinase: RFK (103819437).
FMN => FAD. ATP + FMN <=> Diphosphate + FAD (R00161, EC 2.7.7.2). Catalysed by FAD synthetase: FLAD1 (103824047).
5-Methoxy-2-methyl-3-(all-trans-polyprenyl)benzene-1,4-diol => 3-Demethylubiquinol. 5-Methoxy-2-methyl-3-(all-trans-polyprenyl)benzene-1,4-diol + Reduced acceptor + Oxygen <=> 3-Demethylubiquinol + Acceptor + H2O (R12067, EC 1.14.99.60). Catalysed by 3-demethoxyubiquinol 3-hydroxylase: COQ7.
Cob(II)yrinate a,c diamide => Adenosyl cobyrinate a,c diamide. 2 ATP + 2 Cob(II)yrinate a,c diamide + [Reduced NADPH---hemoprotein reductase] <=> 2 Triphosphate + 2 Adenosyl cobyrinate a,c diamide + [Oxidized NADPH---hemoprotein reductase] (R12184, EC 2.5.1.17). Catalysed by cob(I)alamin adenosyltransferase: MMAB (103818293).
Coproporphyrin III => Fe-coproporphyrin III. Fe-coproporphyrin III + 2 H+ <=> Coproporphyrin III + Fe2+ (R11329, EC 4.99.1.9). Catalysed by protoporphyrin/coproporphyrin ferrochelatase: FECH.
D-Fructose 6-phosphate => D-Mannose 6-phosphate. D-Mannose 6-phosphate <=> D-Fructose 6-phosphate (R00772, EC 5.3.1.8). Catalysed by mannose-6-phosphate isomerase: MPI (103823189).
D-Mannose 6-phosphate <=> D-Mannose 1-phosphate (R01818, EC 5.4.2.8). Catalysed by phosphomannomutase: PMM1 (103813300), PMM2 (103817736).
D-Mannose 1-phosphate => GDP-mannose. GTP + D-Mannose 1-phosphate <=> Diphosphate + GDP-mannose (R00885, EC 2.7.7.13). Catalysed by mannose-1-phosphate guanylyltransferase: GMPPA (103814674), GMPPB (103816951).
Glycine => 5-Aminolevulinate. Succinyl-CoA + Glycine <=> 5-Aminolevulinate + CoA + CO2 (R00830, EC 2.3.1.37). Catalysed by 5-aminolevulinate synthase: ALAS1 (103824295).
Dihydropteroate => Dihydrofolate. ATP + Dihydropteroate + L-Glutamate <=> ADP + Orthophosphate + Dihydrofolate (R02237, EC 6.3.2.17). Catalysed by folylpolyglutamate synthase: FPGS (103819157).
Dihydrofolate <=> Tetrahydrofolate. Tetrahydrofolate + NAD+ <=> Dihydrofolate + NADH + H+ (R00936, EC 1.5.1.3). Catalysed by dihydrofolate reductase: DHFR (103823058).
Dihydrofolate <=> Tetrahydrofolate. Tetrahydrofolate + NADP+ <=> Dihydrofolate + NADPH + H+ (R00939, EC 1.5.1.3). Catalysed by dihydrofolate reductase: DHFR.
2-Oxo-3-hydroxy-4-phosphobutanoate <=> O-Phospho-4-hydroxy-L-threonine. O-Phospho-4-hydroxy-L-threonine + 2-Oxoglutarate <=> 2-Oxo-3-hydroxy-4-phosphobutanoate + L-Glutamate (R05085, EC 2.6.1.52). Catalysed by phosphoserine aminotransferase: PSAT1 (103823253).
Thiamin monophosphate => Thiamine. Thiamin monophosphate + H2O <=> Thiamine + Orthophosphate (R02135, EC 3.1.3.1). Catalysed by alkaline phosphatase: 103815616, ALPL (103820868).
Thiamine => Thiamin diphosphate. ATP + Thiamine <=> AMP + Thiamin diphosphate (R00619, EC 2.7.6.2). Catalysed by thiamine pyrophosphokinase: TPK1 (103819363).
L-Valine <=> 3-Methyl-2-oxobutanoic acid. L-Valine + 2-Oxoglutarate <=> 3-Methyl-2-oxobutanoic acid + L-Glutamate (R01214, EC 2.6.1.42). Catalysed by branched-chain amino acid aminotransferase: BCAT1 (103820500).
3-Aminopropanal => beta-Alanine. 3-Aminopropanal + NAD+ + H2O <=> beta-Alanine + NADH + H+ (R00904, EC 1.2.1.3). Catalysed by aldehyde dehydrogenase (NAD+): ALDH2 (103818306), 103820318, 103825293.
Dihydrolipoylprotein => Enzyme N6-(dihydrolipoyl)lysine. Dihydrolipoylprotein + Lipoyl-carrier protein E2 <=> Glycine cleavage system H + Enzyme N6-(dihydrolipoyl)lysine (R12432, EC 2.3.1.204). Catalysed by lipoyltransferase 1: LIPT1.
7,8-Dihydroneopterin 3'-triphosphate => 7,8-Dihydroneopterin. 7,8-Dihydroneopterin 3'-triphosphate + 3 H2O <=> 7,8-Dihydroneopterin + 3 Orthophosphate (R04620, EC 3.1.3.1). Catalysed by alkaline phosphatase: 103815616, ALPL.
Vitamin K1 epoxide => Phylloquinone. Phylloquinone + Oxidized dithiothreitol + H2O <=> Vitamin K1 epoxide + Dithiothreitol (R03511, EC 1.17.4.4). Catalysed by vitamin-K-epoxide reductase (warfarin-sensitive): VKORC1L1 (103820095), 103824717.
Heme => Heme O. Heme + H2O + trans,trans-Farnesyl diphosphate <=> Heme O + Diphosphate (R07411, EC 2.5.1.141). Catalysed by heme o synthase: 103819907.
Heme O => Heme A. Heme O + H2O + 2 Acceptor <=> Heme A + 2 Reduced acceptor (R07412, EC 1.17.99.9). Catalysed by heme a synthase: ATP6V0E2 (103813894).
GTP => 7,8-Dihydroneopterin 3'-triphosphate. GTP + H2O <=> 7,8-Dihydroneopterin 3'-triphosphate + Formate (R00424, EC 3.5.4.16). Catalysed by GTP cyclohydrolase IA: GCH1 (103826842).
7,8-Dihydroneopterin 3'-triphosphate => 6-Pyruvoyltetrahydropterin. 7,8-Dihydroneopterin 3'-triphosphate <=> 6-Pyruvoyltetrahydropterin + Triphosphate (R04286, EC 4.2.3.12). Catalysed by 6-pyruvoyltetrahydropterin/6-carboxytetrahydropterin synthase: PTS (103822983).
2,3-Epoxymenaquinone => Menaquinone. 2,3-Epoxymenaquinone + Dithiothreitol <=> Menaquinone + Oxidized dithiothreitol + H2O (R09992, EC 1.17.4.4). Catalysed by vitamin-K-epoxide reductase (warfarin-sensitive): VKORC1L1, 103824717.
NAD+ => NADP+. ATP + NAD+ <=> ADP + NADP+ (R00104, EC 2.7.1.23). Catalysed by NAD+ kinase: NADK (103820802), NADK2 (103821009).
Dihydrofolate <=> Folate. Dihydrofolate + NAD+ <=> Folate + NADH + H+ (R02235, EC 1.5.1.3). Catalysed by dihydrofolate reductase: DHFR.
Folate => Tetrahydrofolate. Tetrahydrofolate + 2 NAD+ <=> Folate + 2 NADH + 2 H+ (R00937, EC 1.5.1.3). Catalysed by dihydrofolate reductase: DHFR.
Tetrahydrofolate <=> THF-L-glutamate. ATP + Tetrahydrofolate + L-Glutamate <=> ADP + Orthophosphate + THF-L-glutamate (R00942, EC 6.3.2.17). Catalysed by folylpolyglutamate synthase: FPGS.
Folate => Tetrahydrofolate. Tetrahydrofolate + 2 NADP+ <=> Folate + 2 NADPH + 2 H+ (R00940, EC 1.5.1.3). Catalysed by dihydrofolate reductase: DHFR.
Dihydrofolate <=> Folate. Dihydrofolate + NADP+ <=> Folate + NADPH + H+ (R02236, EC 1.5.1.3). Catalysed by dihydrofolate reductase: DHFR.
Enzyme N6-(dihydrolipoyl)lysine <=> Enzyme N6-(lipoyl)lysine. Enzyme N6-(dihydrolipoyl)lysine + NAD+ <=> Enzyme N6-(lipoyl)lysine + NADH + H+ (R07618, EC 1.8.1.4). Catalysed by dihydrolipoyl dehydrogenase: DLD (103813719).
beta-Carotene => Retinal. beta-Carotene + Oxygen <=> 2 Retinal (R00032, EC 1.13.11.63). Catalysed by beta-carotene 15,15'-dioxygenase: BCO1 (103816726).
Pyridoxal <=> Pyridoxal phosphate. Pyridoxal phosphate + H2O <=> Pyridoxal + Orthophosphate (R00173, EC 3.1.3.74). Catalysed by pyridoxal phosphatase: PDXP (103813599); pyridoxal phosphate phosphatase PHOSPHO2: PHOSPHO2 (103814419).
Pyridoxal <=> Pyridoxal phosphate. ATP + Pyridoxal <=> ADP + Pyridoxal phosphate (R00174, EC 2.7.1.35). Catalysed by pyridoxine kinase: PDXK (103815891).
L-Methionine => S-Adenosyl-L-methionine. Orthophosphate + Diphosphate + S-Adenosyl-L-methionine <=> ATP + L-Methionine + H2O (R00177, EC 2.5.1.6). Catalysed by S-adenosylmethionine synthetase: MAT1A (103814023), MAT2B (103817232), MAT2A (103822667).
Nicotinate => Nicotinate D-ribonucleotide. Nicotinate D-ribonucleotide + Diphosphate + ADP + Orthophosphate <=> Nicotinate + 5-Phospho-alpha-D-ribose 1-diphosphate + ATP + H2O + H+ (R01724, EC 6.3.4.21). Catalysed by nicotinate phosphoribosyltransferase: NAPRT (103815030).
Cob(I)alamin => Cobamide coenzyme. ATP + Cob(I)alamin <=> Triphosphate + Cobamide coenzyme (R01492, EC 2.5.1.17). Catalysed by cob(I)alamin adenosyltransferase: MMAB.
Pyridoxine <=> Pyridoxine phosphate. ATP + Pyridoxine <=> ADP + Pyridoxine phosphate (R01909, EC 2.7.1.35). Catalysed by pyridoxine kinase: PDXK.
Pyridoxine <=> Pyridoxine phosphate. Pyridoxine + Orthophosphate <=> Pyridoxine phosphate + H2O (R01911, EC 3.1.3.74). Catalysed by pyridoxal phosphatase: PDXP; pyridoxal phosphate phosphatase PHOSPHO2: PHOSPHO2.
Retinol <=> Retinal. Retinol + NAD+ <=> Retinal + NADH + H+ (R02124, EC 1.1.1.105). Catalysed by all-trans-retinol dehydrogenase (NAD+): SDR16C5 (103812390), 103812400.
3-(4-Hydroxyphenyl)pyruvate => Homogentisate. 3-(4-Hydroxyphenyl)pyruvate + Oxygen <=> Homogentisate + CO2 (R02521, EC 1.13.11.27). Catalysed by 4-hydroxyphenylpyruvate dioxygenase: HPD (103818160).
L-Cysteine => [Enzyme]-S-sulfanylcysteine. [Enzyme]-cysteine + L-Cysteine <=> [Enzyme]-S-sulfanylcysteine + L-Alanine (R07460, EC 2.8.1.7). Catalysed by cysteine desulfurase: NFS1 (103823670).
Retinol <=> Retinal. Retinol + NADP+ <=> Retinal + NADPH + H+ (R08379, EC 1.1.1.300). Catalysed by short-chain dehydrogenase/reductase 3: DHRS3 (103820840); retinol dehydrogenase 12: 103826955.
7,8-Dihydrobiopterin => Tetrahydrobiopterin. Tetrahydrobiopterin + NADP+ <=> 7,8-Dihydrobiopterin + NADPH + H+ (R11765, EC 1.5.1.3). Catalysed by dihydrofolate reductase: DHFR.
THF-polyglutamate <=> THF-polyglutamate. ATP + THF-polyglutamate(n) + L-Glutamate <=> ADP + Orthophosphate + THF-polyglutamate(n+1) (R04241, EC 6.3.2.17). Catalysed by folylpolyglutamate synthase: FPGS.
THF-polyglutamate => Tetrahydrofolate. THF-polyglutamate + (n-1) H2O <=> Tetrahydrofolate + (n-1) L-Glutamate (R04242, EC 3.4.19.9). Catalysed by gamma-glutamyl hydrolase: GGH (103816283).

## Modules complete in this genome
Ubiquinone biosynthesis, eukaryotes, 4-hydroxybenzoate + polyprenyl-PP => ubiquinone (M00128)
Adenine ribonucleotide biosynthesis, IMP => ADP,ATP (M00049)
Pyrimidine ribonucleotide biosynthesis, UMP => UDP/UTP,CDP/CTP (M00052)
C1-unit interconversion, eukaryotes (M00141)
Glutathione biosynthesis, glutamate => glutathione (M00118)
Coenzyme A biosynthesis, pantothenate => CoA (M00120)
Molybdenum cofactor biosynthesis, GTP => molybdenum cofactor (M00880)
